One subsystem of Klebsiella_oxytoca_Metacyc (JunGeng/Microbiota-D3), a genome-scale metabolic model of Klebsiella oxytoca: 4 reactions and 3 genes.

- alpha-Kdo-(2->4)-alpha-Kdo-(2->6)-lipid IVA + O-(S-9Z-hexadecenoylpantetheine-4'-phosphoryl)-L-serine residue => Acyl carrier protein + Kdo2-(palmitoleoyl)-lipid IVA in the system. palmitoleoyl acyltransferase (EC 2.3.1.242), encoded by WP_004138325.1.
- Kdo2-(palmitoleoyl)-lipid IVA + Myristoyl-ACP => Acyl carrier protein + (Kdo)2-lipid A, cold adapted in the system. myristoyl-acyl carrier protein-dependent acyltransferase (EC 2.3.1.243), encoded by WP_047723542.1.
- Dodecanoyl-ACP + alpha-Kdo-(2->4)-alpha-Kdo-(2->6)-lipid IVA => Acyl carrier protein + alpha-Kdo-(2->4)-alpha-Kdo-(2->6)-(lauroyl)-lipid IVA in the system. lauroyl acyltransferase (EC 2.3.1.241), encoded by WP_047724098.1.
- alpha-Kdo-(2->4)-alpha-Kdo-(2->6)-(lauroyl)-lipid IVA + Myristoyl-ACP => Acyl carrier protein + alpha-D-Kdo-(2rarr4)-alpha-D-Kdo-(2rarr6)-lipid A in the system. myristoyl-acyl carrier protein-dependent acyltransferase (EC 2.3.1.243), encoded by WP_047723542.1.

Genes: WP_004138325.1, WP_047724098.1, WP_047723542.1

Subsystem: superpathway of (Kdo)2-lipid A biosynthesis